SRR9275425.asm1 (Gibbons-Lab/2021_microbiome_course_data): Anaplerotic Reactions
Organism: an organism or community that the file does not name
4 reactions and 5 genes.
The model file names no subsystems; reactions are grouped by the subsystem or pathway that their identifiers have in BiGG, VMH, KEGG or MetaCyc, so a group may be only a fragment of its pathway.

1. Malic enzyme (NADP) (ME2), EC 1.1.1.40
   L-Malate + NADP+ => CO2 + NADPH + Pyruvate  (cytosol)
   Genes: k141_32_14
   Rhea 18253, 18254; KEGG R00216; MetaNetX MNXR101443

2. Inorganic diphosphatase (PPA), EC 3.6.1.1
   H2O + Diphosphate => H+ + 2 Phosphate  (cytosol)
   Genes: k141_19_19 or k141_36_135 or k141_40_87
   Rhea 24576, 24577; KEGG R00004; MetaNetX MNXR100808

3. Inorganic triphosphatase (PPA2), EC 3.6.1.25
   H2O + Inorganic triphosphate => H+ + Phosphate + Diphosphate  (cytosol)
   Genes: k141_19_19 or k141_36_135
   Rhea 14157, 14158; KEGG R00138; MetaNetX MNXR103069

4. Phosphoenolpyruvate carboxylase (PPC), EC 4.1.1.31
   CO2 + H2O + Phosphoenolpyruvate => H+ + Oxaloacetate + Phosphate  (cytosol)
   Genes: k141_3_10
   Rhea 23072, 23073; KEGG R00345; MetaNetX MNXR103096

Genes: k141_32_14, k141_19_19, k141_36_135, k141_40_87, k141_3_10